One subsystem of AGORA2 Actinobacillus pleuropneumoniae serovar 7 str AP76, a genome-scale metabolic model of Actinobacillus pleuropneumoniae serovar 7 str AP76, version 2.01: 5 reactions and 3 genes.

1. Chloramphenicol Microbiota nitroreduction
   Chloramphenicol + H+ + NADPH ⇌ H2O + NADP+ + Nitrosochloramphenicol  (cytosol)
   Genes: 537457.7.1281.peg or 537457.7.672.peg

2. Clonazepam Microbiota nitroreduction
   Clonazepam + 3 H+ + 3 NADPH ⇌ 7-Aminoclonazepam + 2 H2O + 3 NADP+  (cytosol)
   Genes: 537457.7.1281.peg or 537457.7.672.peg

3. Cytosine Deaminase (5-Fluorocytosine)
   5-Fluorocytosine + H2O + H+ → 5-Fluorouracil + Ammonium  (cytosol)
   Genes: 537457.7.178.peg

4. Nitrazepam Microbiota nitroreduction
   3 H+ + 3 NADPH + Nitrazepam, Benzalin, Neozepam ⇌ 7-Amino Nitrozepam + 2 H2O + 3 NADP+  (cytosol)
   Genes: 537457.7.1281.peg or 537457.7.672.peg

5. NAD(P) transhydrogenase, periplasmatic, EC 1.6.1.1
   2 H+ [periplasm] + NADH [cytosol] + NADP+ [cytosol] → 2 H+ [cytosol] + NAD+ [cytosol] + NADPH [cytosol]

Subsystem: Drug metabolism